Tyrosine metabolism in Salmonella enterica subsp enterica serovar Enteritidis str CDC 2010K 0968
Subsystem of AGORA2 Salmonella enterica subsp enterica serovar Enteritidis str CDC 2010K 0968, a genome-scale metabolic model of Salmonella enterica subsp enterica serovar Enteritidis str CDC 2010K 0968, version 2.01. It holds 14 reactions and 17 genes.

1. 3-Hydroxyphenylacetate,NADH:oxygen oxidoreductase (3-hydroxylating) (3HPHACOX), EC 1.14.13.3
   3-Hydroxyphenylacetate + H+ + NADH + O2 → (3,4-dihydroxyphenyl)acetate + H2O + NAD+  (cytosol)
   Genes: SEEE0968_RS15630

2. 3,4-dihydroxyphenylacetate 2,3-dioxygenase (DHPDO), EC 1.13.11.15
   (3,4-dihydroxyphenyl)acetate + O2 → 5-Carboxymethyl-2-hydroxymuconate semialdehyde + H+  (cytosol)
   Genes: SEEE0968_RS15610

3. 4 carboxy 2 hydroxymuconate 6 semialdehyde dehydrogenase (4C2HM6SADH), EC 1.1.1.312
   5-Carboxymethyl-2-hydroxymuconate semialdehyde + H2O + NAD+ → 5-Carboxymethyl-2-hydroxymuconate + 2 H+ + NADH  (cytosol)
   Genes: SEEE0968_RS15615

4. 5 carboxymethyl 2 hydroxymuconate delta isomerase (5CM2HMUDI), EC 5.3.3.10
   5-Carboxymethyl-2-hydroxymuconate ⇌ 5-Carboxy-2-oxohept-3-enedioate  (cytosol)
   Genes: SEEE0968_RS15605

5. 5 carboxy 2 oxohept 3 enedioate decarboxylation (5C2O3EDDC), EC 4.1.1.68
   5-Carboxy-2-oxohept-3-enedioate + H+ → 2-Hydroxyhepta-2-4-dienedioate + CO2  (cytosol)
   Genes: SEEE0968_RS15620

6. 2-hydroxyhepta-2,4-diene-1,7-dioate isomerase (HHDDI), EC 4.1.1.68
   2-Hydroxyhepta-2-4-dienedioate ⇌ 2-Oxohept-3-ene-1,7-dioate  (cytosol)
   Genes: SEEE0968_RS15620

7. 2-oxo-hept-3-ene-1,7-dioate hydratase (OHEDH), EC 4.2.1.-
   2-Oxohept-3-ene-1,7-dioate + H2O → 2,4-Dihydroxyhept-2-enedioate  (cytosol)
   Genes: SEEE0968_RS15600

8. 2,4-dihydroxyhept-2-ene-1,7-dioic acid aldolase (DHEDAA), EC 4.1.2.52
   2,4-Dihydroxyhept-2-enedioate → Pyruvate + Succinic semialdehyde  (cytosol)
   Genes: SEEE0968_RS15595

9. 4-hydroxyphenylacetate,nadh[c]:oxygen oxidoreductase (3-hydroxylating) (4HP34DHPD), EC 1.14.13.3
   4-hydroxyphenylacetate + H+ + NADH + O2 → (3,4-dihydroxyphenyl)acetate + H2O + NAD+  (cytosol)
   Genes: SEEE0968_RS15630

10. Arogenate dehydrogenase (NAD+) (L_AROND), EC 1.3.1.43
   L-Arogenate + NAD+ ⇌ CO2 + NADH + L-tyrosine  (cytosol)
   Genes: 886715.3.404_10_23.peg

11. 2-iminoacetate synthase (2IMZS)
   S-Adenosyl-L-methionine + NADPH + L-tyrosine ⇌ 5-Deoxyadenosine + H+ + Iminoglycine + L-methionine + NADP+ + p-Cresol  (cytosol)
   Genes: 886715.3.4183.peg

12. Tyrosine Transaminase (TYRTA), EC 2.6.1.1, 2.6.1.5, 2.6.1.57, 2.6.1.9
   2-Oxoglutarate + L-tyrosine ⇌ 3-(4-hydroxyphenyl)pyruvate + L-glutamate  (cytosol)
   Genes: 886715.3.125_16.peg or 886715.3.1603_21.peg or 886715.3.1846_20.peg or 886715.3.2397_21.peg or 886715.3.2442_21.peg or 886715.3.3034_21.peg or 886715.3.511_21.peg

13. prephenate dehydrogenase (PPND), EC 1.3.1.12
   NAD+ + Prephenate → 3-(4-hydroxyphenyl)pyruvate + CO2 + NADH  (cytosol)
   Genes: 886715.3.404_10_23.peg

14. PrephenateNADP+ oxidoreductase(decarboxylating) (PPND2), EC 1.3.1.13
   NADP+ + Prephenate → 3-(4-hydroxyphenyl)pyruvate + CO2 + NADPH  (cytosol)
   Genes: SEEE0968_RS07405

Genes: 886715.3.4183.peg, SEEE0968_RS15630, SEEE0968_RS15615, SEEE0968_RS15620, SEEE0968_RS15605, SEEE0968_RS15595, SEEE0968_RS15610, 886715.3.404_10_23.peg, SEEE0968_RS15600, SEEE0968_RS07405, 886715.3.125_16.peg, 886715.3.1603_21.peg, 886715.3.1846_20.peg, 886715.3.2397_21.peg, 886715.3.2442_21.peg, 886715.3.3034_21.peg, 886715.3.511_21.peg